One subsystem of 394958.0 (lanl/friendlyNets), a genome-scale metabolic model of Clostridium taeniosporum: 5 reactions and 11 genes.
The model file names no subsystems; reactions are grouped by the subsystem or pathway that their identifiers have in BiGG, VMH, KEGG or MetaCyc, so a group may be only a fragment of its pathway.

1. propanoyl-CoA:formate C-propanoyltransferase, EC 2.3.1.-, 2.3.1.54
   2-Oxobutyrate + CoA <=> Propionyl-CoA + Formate  (cytosol)
   Genes: WP_069679794.1 or WP_069680218.1

2. propanoyl-CoA:phosphate propanoyltransferase, EC 2.3.1.-, 2.3.1.222, 2.3.1.8
   Phosphate + Propionyl-CoA <=> Propionyl phosphate + CoA  (cytosol)
   Genes: WP_069679398.1

3. glycerone-phosphate phosphate-lyase (methylglyoxal-forming), EC 4.2.3.3
   Glycerone-phosphate => 2-Oxopropanal + Phosphate  (cytosol)
   Genes: WP_069678840.1

4. Propane-1,3-diol:NAD+ 1-oxidoreductase, EC 1.1.1.1, 1.1.1.202
   Propanal + NADH + H+ <=> Optal + NAD  (cytosol)
   Genes: WP_069680472.1 or WP_069679942.1 or WP_069679709.1

5. Acetoacetyl-CoA:acetate CoA-transferase, EC 2.8.3.-, 2.8.3.8
   Acetate + Acetoacetyl-CoA <=> Acetyl-CoA + Acetoacetate  (cytosol)
   Genes: WP_069679816.1 or WP_069679899.1 or WP_069679817.1 or WP_069679900.1

Subsystem: Propanoate metabolism